Cardiolipin Biosynthesis CL(i-14:0/18:2(9Z,11Z)/19:0/i-22:0) (SMP0324147, PW329835)

Organism: Mus musculus
Category: Metabolite Pathway / Metabolic
Propagated by homology from PW244015

Description
Cardiolipin (CL) is an important component of the inner mitochondrial membrane where it constitutes about 20% of the total lipid composition. It is essential for the optimal function of numerous enzymes that are involved in mitochondrial energy metabolism (Wikipedia). Cardiolipin biosynthesis occurs mainly in the mitochondria, but there also exists an alternative synthesis route for CDP-diacylglycerol that takes place in the endoplasmic reticulum. This second route may supplement this pathway. All membrane-localized enzymes are coloured dark green in the image. First, dihydroxyacetone phosphate (or glycerone phosphate) from glycolysis is used by the cytosolic enzyme glycerol-3-phosphate dehydrogenase [NAD(+)] to synthesize sn-glycerol 3-phosphate. Second, the mitochondrial outer membrane enzyme glycerol-3-phosphate acyltransferase esterifies an acyl-group to the sn-1 position of sn-glycerol 3-phosphate to form 1-acyl-sn-glycerol 3-phosphate (lysophosphatidic acid or LPA). Third, the enzyme 1-acyl-sn-glycerol-3-phosphate acyltransferase converts LPA into phosphatidic acid (PA or 1,2-diacyl-sn-glycerol 3-phosphate) by esterifying an acyl-group to the sn-2 position of the glycerol backbone. PA is then transferred to the inner mitochondrial membrane to continue cardiolipin synthesis. Fourth, magnesium-dependent phosphatidate cytidylyltransferase catalyzes the conversion of PA into CDP-diacylglycerol. Fifth, CDP-diacylglycerol--glycerol-3-phosphate 3-phosphatidyltransferase synthesizes phosphatidylglycerophosphate (PGP). Sixth, phosphatidylglycerophosphatase and protein-tyrosine phosphatase dephosphorylates PGP to form phosphatidylglycerol (PG). Last, cardiolipin synthase catalyzes the synthesis of cardiolipin by transferring a phosphatidyl group from a second CDP-diacylglycerol to PG. It requires a divalent metal cation cofactor.

Reactions among these elements
1. Dihydroxyacetone phosphate + NADH => Glycerol 3-phosphate + NAD; catalyst: Glycerol-3-phosphate dehydrogenase [NAD(+)], cytoplasmic (Gpd1)
2. Isotetradecanoyl-CoA + Glycerol 3-phosphate => Coenzyme A + LysoPA(i-14:0/0:0); catalyst: Glycerol-3-phosphate acyltransferase

Proteins
Glycerol-3-phosphate dehydrogenase [NAD(+)], cytoplasmic (Gpd1, P13707); Glycerol-3-phosphate dehydrogenase [NAD(+)], cytoplasmic (Gpd1, Q5DTS5); 1-Acyl-sn-glycerol-3-phosphate acyltransferase epsilon (Agpat5, Q9D1E8); 1-acyl-sn-glycerol-3-phosphate acyltransferase epsilon (Agpat5, Q8CGN6); Phosphatidate cytidylyltransferase 2 (Cds2, Q99L43); Phosphatidate cytidylyltransferase 2 (Cds2, Q6NSU1); CDP-diacylglycerol--glycerol-3-phosphate 3-phosphatidyltransferase, mitochondrial (Pgs1, Q8BHF7); CDP-diacylglycerol--glycerol-3-phosphate 3-phosphatidyltransferase, mitochondrial (Pgs1, Q8R4R7); Phosphatidylglycerophosphatase and protein-tyrosine phosphatase 1 (Ptpmt1, Q66GT5); Phosphatidylglycerophosphatase and protein-tyrosine phosphatase 1 (Ptpmt1, Q9D622); Glycerol-3-phosphate acyltransferase; Cardiolipin synthase

Genes in the diagram
Gpam, Crls1

Metabolites
(9Z,11Z)-Octadecadienoyl-CoA; CDP-DG(i-14:0/18:2(9Z,11Z)); Coenzyme A; Cytidine monophosphate; Cytidine triphosphate; Dihydroxyacetone phosphate; Glycerol 3-phosphate; Hydrogen Ion; Isotetradecanoyl-CoA; LysoPA(i-14:0/0:0); NAD; NADH; PG(16:0/16:0); Phosphate; Pyrophosphate; Water

References
PMID 3027100, PMID 3755721, PMID 3015943, PMID 1721057, PMID 16682971, PMID 16141072